Membrane Lipid Metabolism in an organism or community that the file does not name
Subsystem of P3_G12 (Mvgnu/glyclact), a genome-scale metabolic model of an organism or community that the file does not name. It holds 48 reactions and 28 genes.
The model file names no subsystems; reactions are grouped by the subsystem or pathway that their identifiers have in BiGG, VMH, KEGG or MetaCyc, so a group may be only a fragment of its pathway.

1. Acyl-CoA dehydrogenase (decanoyl-CoA) (ACOAD4f), EC 1.3.99.3
   Decanoyl-CoA (n-C10:0CoA) + FAD ⇌ Trans-Dec-2-enoyl-CoA + FADH2  (cytosol)
   Genes: LHLLFIHP_00146 or LHLLFIHP_02476 or LHLLFIHP_02906 or LHLLFIHP_03011 or LHLLFIHP_03131

2. 3-hydroxyacyl-CoA dehydratase (3-hydroxydecanoyl-CoA) (ECOAH4), EC 4.2.1.17, 4.2.1.74
   (S)-3-Hydroxydecanoyl-CoA ⇌ Trans-Dec-2-enoyl-CoA + H2O  (cytosol)
   Genes: LHLLFIHP_00111 or LHLLFIHP_00121 or LHLLFIHP_01825 or LHLLFIHP_02503 or LHLLFIHP_03585

3. Acyl-CoA dehydrogenase (dodecanoyl-CoA) (ACOAD5f), EC 1.3.3.6, 1.3.8.7, 1.3.8.8, 1.3.99.-, 1.3.99.3
   Dodecanoyl-CoA (n-C12:0CoA) + FAD ⇌ Trans-Dodec-2-enoyl-CoA + FADH2  (cytosol)
   Genes: LHLLFIHP_00146 or LHLLFIHP_02476 or LHLLFIHP_02906 or LHLLFIHP_03011 or LHLLFIHP_03131

4. 3-hydroxyacyl-CoA dehydratase (3-hydroxydodecanoyl-CoA) (ECOAH5), EC 4.2.1.17, 4.2.1.74
   (S)-3-Hydroxydodecanoyl-CoA ⇌ Trans-Dodec-2-enoyl-CoA + H2O  (cytosol)
   Genes: LHLLFIHP_00121 or LHLLFIHP_01825 or LHLLFIHP_02503 or LHLLFIHP_03585

5. Acyl-CoA dehydrogenase (tetradecanoyl-CoA) (ACOAD6f), EC 1.3.3.6, 1.3.8.7, 1.3.8.8, 1.3.8.9, 1.3.99.-, 1.3.99.3
   FAD + Tetradecanoyl-CoA (n-C14:0CoA) ⇌ FADH2 + Trans-Tetradec-2-enoyl-CoA  (cytosol)
   Genes: LHLLFIHP_00146 or LHLLFIHP_02476 or LHLLFIHP_02906 or LHLLFIHP_03011 or LHLLFIHP_03131

6. 3-cis-2-trans-enoyl-CoA isomerase (CTECOAI6), EC 5.3.3.8
   Tetradecenoyl-CoA (n-C14:1CoA) ⇌ Trans-Tetradec-2-enoyl-CoA  (cytosol)
   Genes: LHLLFIHP_00121 or LHLLFIHP_02503 or LHLLFIHP_03585

7. 3-hydroxyacyl-CoA dehydratase (3-hydroxytetradecanoyl-CoA) (ECOAH6), EC 4.2.1.17, 4.2.1.74
   (S)-3-Hydroxytetradecanoyl-CoA ⇌ H2O + Trans-Tetradec-2-enoyl-CoA  (cytosol)
   Genes: LHLLFIHP_00111 or LHLLFIHP_00121 or LHLLFIHP_01825 or LHLLFIHP_02503 or LHLLFIHP_03585

8. Acyl-CoA dehydrogenase (octadecanoyl-CoA) (ACOAD8f)
   FAD + Stearoyl-CoA (n-C18:0CoA) ⇌ FADH2 + Trans-Octadec-2-enoyl-CoA  (cytosol)
   Genes: LHLLFIHP_00146 or LHLLFIHP_02476 or LHLLFIHP_03011 or LHLLFIHP_03131

9. 3-cis-2-trans-enoyl-CoA isomerase (CTECOAI8), EC 5.3.3.8
   Octadecenoyl-CoA (n-C18:1CoA) ⇌ Trans-Octadec-2-enoyl-CoA  (cytosol)
   Genes: LHLLFIHP_00121 or LHLLFIHP_02503 or LHLLFIHP_03585

10. 3-hydroxyacyl-CoA dehydratase (3-hydroxyoctadecanoyl-CoA) (ECOAH8), EC 4.2.1.134, 4.2.1.17
   (S)-3-Hydroxyoctadecanoyl-CoA ⇌ H2O + Trans-Octadec-2-enoyl-CoA  (cytosol)
   Genes: LHLLFIHP_00121 or LHLLFIHP_01825 or LHLLFIHP_02503 or LHLLFIHP_03585

11. 3-cis-2-trans-enoyl-CoA isomerase (CTECOAI7), EC 5.3.3.8
   Hexadecenoyl-CoA (n-C16:1CoA) ⇌ Trans-Hexadec-2-enoyl-CoA  (cytosol)
   Genes: LHLLFIHP_00121 or LHLLFIHP_02503 or LHLLFIHP_03585

12. Acyl-CoA dehydrogenase (hexadecanoyl-CoA) (ACOAD7f), EC 1.3.3.6, 1.3.8.7, 1.3.8.8, 1.3.8.9, 1.3.99.-, 1.3.99.3
   FAD + Palmitoyl-CoA (n-C16:0CoA) ⇌ FADH2 + Trans-Hexadec-2-enoyl-CoA  (cytosol)
   Genes: LHLLFIHP_00146 or LHLLFIHP_02476 or LHLLFIHP_03011 or LHLLFIHP_03131

13. 3-hydroxyacyl-CoA dehydratase (3-hydroxyhexadecanoyl-CoA) (ECOAH7), EC 4.2.1.17, 4.2.1.74
   (S)-3-Hydroxyhexadecanoyl-CoA ⇌ H2O + Trans-Hexadec-2-enoyl-CoA  (cytosol)
   Genes: LHLLFIHP_00111 or LHLLFIHP_00121 or LHLLFIHP_01825 or LHLLFIHP_02503 or LHLLFIHP_03585

14. 3-ketoacyl-CoA thiolase (ACACT13)
   3-Oxodecanoyl-CoA + CoA → Acetyl-CoA + Octanoyl-CoA (n-C8:0CoA)  (cytosol)

15. Acetyl-CoA C-acetyltransferase (ACACT1r), EC 2.3.1.9
   2 Acetyl-CoA ⇌ Acetoacetyl-CoA + CoA  (cytosol)
   Genes: LHLLFIHP_00021 or LHLLFIHP_01266 or LHLLFIHP_01790 or LHLLFIHP_02049 or LHLLFIHP_02254 or LHLLFIHP_03222 or LHLLFIHP_03241

16. 3-hydroxyacyl-CoA dehydrogenase (acetoacetyl-CoA) (HACD1), EC 1.1.1.35
   Acetoacetyl-CoA + H+ + NADH ⇌ (S)-3-Hydroxybutanoyl-CoA + NAD+  (cytosol)
   Genes: LHLLFIHP_02501 or LHLLFIHP_03239

17. 3-hydroxyacyl-CoA dehydratase (3-hydroxybutanoyl-CoA) (ECOAH1), EC 4.2.1.150, 4.2.1.17, 4.2.1.55
   (S)-3-Hydroxybutanoyl-CoA ⇌ Crotonoyl-CoA + H2O  (cytosol)
   Genes: LHLLFIHP_00121 or LHLLFIHP_01825 or LHLLFIHP_02503 or LHLLFIHP_03585

18. Acyl-CoA dehydrogenase (butanoyl-CoA) (ACOAD1fr)
   Crotonoyl-CoA + FADH2 → Butanoyl-CoA + FAD  (cytosol)
   Genes: LHLLFIHP_03188

19. Acetyl-CoA C-acyltransferase (butanoyl-CoA) (r) (ACACT2r), EC 2.3.1.16, 2.3.1.9
   Acetyl-CoA + Butanoyl-CoA ⇌ 3-Oxohexanoyl-CoA + CoA  (cytosol)

20. 3-hydroxyacyl-CoA dehydrogenase (3-oxohexanoyl-CoA) (HACD2), EC 1.1.1.211, 1.1.1.35
   3-Oxohexanoyl-CoA + H+ + NADH ⇌ (S)-3-Hydroxyhexanoyl-CoA + NAD+  (cytosol)
   Genes: LHLLFIHP_03239

21. 3-hydroxyacyl-CoA dehydratase (3-hydroxyhexanoyl-CoA) (ECOAH2), EC 4.2.1.17, 4.2.1.74
   (S)-3-Hydroxyhexanoyl-CoA ⇌ H2O + Trans-Hex-2-enoyl-CoA  (cytosol)
   Genes: LHLLFIHP_00111 or LHLLFIHP_00121 or LHLLFIHP_01825 or LHLLFIHP_02503 or LHLLFIHP_03585

22. Acyl-CoA dehydrogenase (hexanoyl-CoA) (ACOAD2f), EC 1.3.99.3
   FAD + Hexanoyl-CoA (n-C6:0CoA) ⇌ FADH2 + Trans-Hex-2-enoyl-CoA  (cytosol)
   Genes: LHLLFIHP_00146 or LHLLFIHP_02476 or LHLLFIHP_03011 or LHLLFIHP_03131 or LHLLFIHP_03189

23. 3-hydroxyacyl-CoA dehydrogenase (3-oxohexanoyl-CoA) (HACD2i), EC 1.1.1.211, 1.1.1.35
   (S)-3-Hydroxyhexanoyl-CoA + NAD+ → 3-Oxohexanoyl-CoA + H+ + NADH  (cytosol)
   Genes: LHLLFIHP_00183

24. Acyl-CoA dehydrogenase (butanoyl-CoA) (ACOAD1f), EC 1.3.3.6, 1.3.8.1, 1.3.8.7, 1.3.99.-, 1.3.99.3
   Butanoyl-CoA + FAD → Crotonoyl-CoA + FADH2  (cytosol)
   Genes: LHLLFIHP_00146 or LHLLFIHP_02476 or LHLLFIHP_03011 or LHLLFIHP_03131 or LHLLFIHP_03189

25. 3-hydroxyacyl-CoA dehydrogenase (acetoacetyl-CoA) (HACD1i), EC 1.1.1.35
   (S)-3-Hydroxybutanoyl-CoA + NAD+ → Acetoacetyl-CoA + H+ + NADH  (cytosol)
   Genes: LHLLFIHP_00183 or LHLLFIHP_03239

26. Acetyl-CoA C-acyltransferase (tetradecanoyl-CoA) (r) (ACACT7r), EC 2.3.1.155, 2.3.1.16, 2.3.1.9
   Acetyl-CoA + Tetradecanoyl-CoA (n-C14:0CoA) ⇌ 3-Oxohexadecanoyl-CoA + CoA  (cytosol)

27. 3-hydroxyacyl-CoA dehydrogenase (3-oxohexadecanoyl-CoA) (HACD7), EC 1.1.1.211, 1.1.1.35
   3-Oxohexadecanoyl-CoA + H+ + NADH ⇌ (S)-3-Hydroxyhexadecanoyl-CoA + NAD+  (cytosol)
   Genes: LHLLFIHP_03239

28. 3-hydroxyacyl-CoA dehydrogenase (3-oxohexadecanoyl-CoA) (HACD7i), EC 1.1.1.211, 1.1.1.35
   (S)-3-Hydroxyhexadecanoyl-CoA + NAD+ → 3-Oxohexadecanoyl-CoA + H+ + NADH  (cytosol)
   Genes: LHLLFIHP_00183

29. Acetyl-CoA acyltransferase (hexadecanoyl-CoA), (r) (ACACT8r)
   3-Oxooctadecanoyl-CoA + CoA ⇌ Acetyl-CoA + Palmitoyl-CoA (n-C16:0CoA)  (cytosol)

30. Acetyl-CoA carboxylase (ACCOAC), EC 6.4.1.2
   Acetyl-CoA + ATP + Bicarbonate → ADP + H+ + Malonyl CoA + Phosphate  (cytosol)
   Genes: LHLLFIHP_00915 or LHLLFIHP_02818 or (LHLLFIHP_00915 and LHLLFIHP_02818)

31. Malonyl-CoA-ACP transacylase (MCOATA), EC 2.3.1.-, 2.3.1.0, 2.3.1.39, 2.3.1.85, 2.3.1.86
   Acyl carrier protein + Malonyl CoA ⇌ CoA + Malonyl-[acyl-carrier protein]  (cytosol)
   Genes: LHLLFIHP_01389 or LHLLFIHP_01391 or LHLLFIHP_01905

32. Acetyl-CoA:oxalate CoA-transferase (ACOXT)
   Acetyl-CoA + Oxalate ⇌ Acetate + Oxalyl-CoA  (cytosol)
   Genes: LHLLFIHP_03130

33. Acetyl-CoA C-acyltransferase (3-oxovaleryl-CoA) (VCACT)
   Acetyl-CoA + Propanoyl-CoA ⇌ 3-Ocopentanoyl-CoA + CoA  (cytosol)

34. 3-hydroxyacyl-CoA dehydrogenase (3-hydroxyacyl-CoA dehydrogenase (3-oxovaleryl-CoA)) (HVCD)
   3-Ocopentanoyl-CoA + H+ + NADH ⇌ 3-Hydroxypentoyl-CoA + NAD+  (cytosol)
   Genes: LHLLFIHP_00183 or LHLLFIHP_03239

35. 3-hydroxyacyl-CoA dehydratase (3-hydroxypentanoyl-CoA) (VECOAH)
   3-Hydroxypentoyl-CoA ⇌ H2O + Pent-2-enoyl-CoA  (cytosol)
   Genes: LHLLFIHP_00121 or LHLLFIHP_01825 or LHLLFIHP_02503 or LHLLFIHP_03585

36. Acyl-CoA dehydrogenase (octanoyl-CoA) (ACOAD3f), EC 1.3.3.6, 1.3.8.7, 1.3.8.8, 1.3.99.-, 1.3.99.3
   FAD + Octanoyl-CoA (n-C8:0CoA) ⇌ FADH2 + Trans-Oct-2-enoyl-CoA  (cytosol)
   Genes: LHLLFIHP_00146 or LHLLFIHP_02476 or LHLLFIHP_03011 or LHLLFIHP_03131

37. 3-hydroxyacyl-CoA dehydratase (3-hydroxyoctanoyl-CoA) (ECOAH3), EC 4.2.1.17, 4.2.1.74
   (S)-3-Hydroxyoctanoyl-CoA ⇌ H2O + Trans-Oct-2-enoyl-CoA  (cytosol)
   Genes: LHLLFIHP_00111 or LHLLFIHP_00121 or LHLLFIHP_01825 or LHLLFIHP_02503 or LHLLFIHP_03585

38. 3-ketoacyl-CoA thiolase (ACACT8)
   3-Oxooctanoyl-CoA + CoA → Acetyl-CoA + Hexanoyl-CoA (n-C6:0CoA)  (cytosol)

39. 3-hydroxyacyl-CoA dehydrogenase (3-oxooctanoyl-CoA) (HACD3), EC 1.1.1.211, 1.1.1.35
   3-Oxooctanoyl-CoA + H+ + NADH ⇌ (S)-3-Hydroxyoctanoyl-CoA + NAD+  (cytosol)
   Genes: LHLLFIHP_03239

40. 3-hydroxyacyl-CoA dehydrogenase (3-oxooctanoyl-CoA) (HACD3i), EC 1.1.1.211, 1.1.1.35
   (S)-3-Hydroxyoctanoyl-CoA + NAD+ → 3-Oxooctanoyl-CoA + H+ + NADH  (cytosol)
   Genes: LHLLFIHP_00183

41. 3-hydroxyacyl-CoA dehydrogenase (3-oxodecanoyl-CoA) (HACD4), EC 1.1.1.211, 1.1.1.35
   3-Oxodecanoyl-CoA + H+ + NADH ⇌ (S)-3-Hydroxydecanoyl-CoA + NAD+  (cytosol)
   Genes: LHLLFIHP_03239

42. 3-hydroxyacyl-CoA dehydrogenase (3-oxodecanoyl-CoA) (HACD4i), EC 1.1.1.211, 1.1.1.35
   (S)-3-Hydroxydecanoyl-CoA + NAD+ → 3-Oxodecanoyl-CoA + H+ + NADH  (cytosol)
   Genes: LHLLFIHP_00183

43. 3-hydroxyacyl-CoA dehydrogenase (3-oxododecanoyl-CoA) (HACD5), EC 1.1.1.211, 1.1.1.35
   3-Oxododecanoyl-CoA + H+ + NADH ⇌ (S)-3-Hydroxydodecanoyl-CoA + NAD+  (cytosol)
   Genes: LHLLFIHP_03239

44. 3-hydroxyacyl-CoA dehydrogenase (3-oxododecanoyl-CoA) (HACD5i), EC 1.1.1.211, 1.1.1.35
   (S)-3-Hydroxydodecanoyl-CoA + NAD+ → 3-Oxododecanoyl-CoA + H+ + NADH  (cytosol)
   Genes: LHLLFIHP_00183

45. 3-hydroxyacyl-CoA dehydrogenase (3-oxotetradecanoyl-CoA) (HACD6), EC 1.1.1.211, 1.1.1.35
   3-Oxotetradecanoyl-CoA + H+ + NADH ⇌ (S)-3-Hydroxytetradecanoyl-CoA + NAD+  (cytosol)
   Genes: LHLLFIHP_03239

46. 3-hydroxyacyl-CoA dehydrogenase (3-oxotetradecanoyl-CoA) (HACD6i), EC 1.1.1.211, 1.1.1.35
   (S)-3-Hydroxytetradecanoyl-CoA + NAD+ → 3-Oxotetradecanoyl-CoA + H+ + NADH  (cytosol)
   Genes: LHLLFIHP_00183

47. 3-hydroxyacyl-CoA dehydrogenase (3-oxooctadecanoyl-CoA), peroxisomal (HACD8), EC 1.1.1.35
   3-Oxooctadecanoyl-CoA + H+ + NADH ⇌ (S)-3-Hydroxyoctadecanoyl-CoA + NAD+  (cytosol)
   Genes: LHLLFIHP_03239

48. 3-hydroxyacyl-CoA dehydrogenase (3-oxooctadecanoyl-CoA) (HACD8i), EC 1.1.1.35
   (S)-3-Hydroxyoctadecanoyl-CoA + NAD+ → 3-Oxooctadecanoyl-CoA + H+ + NADH  (cytosol)
   Genes: LHLLFIHP_01825